Glyoxylate and dicarboxylate metabolism in an organism or community that the file does not name
Subsystem of bin53.mdl (vicru93/Community-scale-metabolic-modelling-in-AD), a genome-scale metabolic model of an organism or community that the file does not name. It holds 5 reactions and 10 genes.
The model file names no subsystems; reactions are grouped by the subsystem or pathway that their identifiers have in BiGG, VMH, KEGG or MetaCyc, so a group may be only a fragment of its pathway.

- 2 H2O + O2 -> 2 H2O2 in the cytosol. hydrogen-peroxide:hydrogen-peroxide oxidoreductase (EC 1.11.1.21, 1.11.1.6), encoded by bin53.fa_assembly.RAST.CDS.1321_mRNA and bin53.fa_assembly.RAST.CDS.1321.
- 4-Hydroxy-2-oxoglutarate <-> Pyruvate + Glyoxalate in the cytosol. 4-hydroxy-2-oxoglutarate glyoxylate-lyase (pyruvate-forming) (EC 4.1.3.42, 4.1.3.16), encoded by bin53.fa_assembly.RAST.CDS.38.
- NADPH + Glyoxalate + H+ -> NADP + Glycolate in the cytosol. Glycolate:NADP+ oxidoreductase (EC 1.1.1.79, 1.1.1.26), encoded by bin53.fa_assembly.RAST.CDS.1500 or bin53.fa_assembly.RAST.CDS.1500.
- NADH + Glyoxalate + H+ -> NAD + Glycolate in the cytosol. Glycolate:NAD+ oxidoreductase (EC 1.1.1.26, 1.1.1.29, 1.1.99.14), encoded by bin53.fa_assembly.RAST.CDS.1500.
- H2O + NAD + Glyoxalate <-> NADH + 2 H+ + Oxalate in the cytosol. aldehyde dehydrogenase (glyoxylate, NAD), encoded by bin53.fa_assembly.RAST.CDS.1549_mRNA and bin53.fa_assembly.RAST.CDS.1677_mRNA and bin53.fa_assembly.RAST.CDS.1548_mRNA and bin53.fa_assembly.RAST.CDS.1549 and bin53.fa_assembly.RAST.CDS.1677 and bin53.fa_assembly.RAST.CDS.1548.

Genes: bin53.fa_assembly.RAST.CDS.1500, bin53.fa_assembly.RAST.CDS.1549_mRNA, bin53.fa_assembly.RAST.CDS.1677_mRNA, bin53.fa_assembly.RAST.CDS.1548_mRNA, bin53.fa_assembly.RAST.CDS.1549, bin53.fa_assembly.RAST.CDS.1677, bin53.fa_assembly.RAST.CDS.1548, bin53.fa_assembly.RAST.CDS.1321_mRNA, bin53.fa_assembly.RAST.CDS.1321, bin53.fa_assembly.RAST.CDS.38